Beta-alanine metabolism in Saccharomyces cerevisiae S288C
Subsystem of The Consensus Genome-Scale Metabolic Model of Yeast (hongzhonglu/digital_cell_course), a genome-scale metabolic model of Saccharomyces cerevisiae S288C. It holds 4 reactions and 3 genes.

- 3-aminopropanal + H2O + NAD → beta-alanine + 2 H+ + NADH in the cytoplasm. aldehyde dehydrogenase (3-aminopropanal, NAD) (EC 1.2.1.3), encoded by HFD1 [YMR110C] or ALD3 [YMR169C] or ALD2 [YMR170C]. PMID 12586697.
- 2-oxoglutarate + beta-alanine ⇌ L-glutamate + 3-oxopropanoate in the cytoplasm. beta-alanine:2-oxoglutarate aminotransferase (EC 2.6.1.19, 2.6.1.55), no gene assigned. metabolites observed in metabolomics data (PR #156)
- CoA + NAD + 3-oxopropanoate → acetyl-CoA + CO2 + NADH in the cytoplasm. 3-Oxopropanoate:NAD+ oxidoreductase (decarboxylating, CoA-acetylating) (EC 1.2.1.-, 1.2.1.18, 1.2.1.27), no gene assigned. metabolites observed in metabolomics data (PR #156)
- CoA + NADP(+) + 3-oxopropanoate → acetyl-CoA + CO2 + NADPH in the cytoplasm. 3-Oxopropanoate:NADP+ oxidoreductase (decarboxylating, CoA-acetylating) (EC 1.2.1.-, 1.2.1.18), no gene assigned. metabolites observed in metabolomics data (PR #156)